mupirocin biosynthesis in an organism or community that the file does not name
Subsystem of GCA_025147325.1 (dienerlab/2026_strain_course), a genome-scale metabolic model of an organism or community that the file does not name. It holds 3 reactions and 4 genes.

1. Malonyl-CoA:[acyl-carrier-protein] S-malonyltransferase, EC 2.3.1.85, 2.3.1.86
   Malonyl-CoA + ACP -> CoA + Malonyl-acyl-carrierprotein-  (cytosol)
   Genes: CP102262_1_2352 or CP102262_1_558 or CP102262_1_865

2. malonyl-[acyl-carrier-protein] carboxy-lyase, EC 2.3.1.-, 2.3.1.41, 4.1.1.-
   H+ + Malonyl-acyl-carrierprotein- -> CO2 + Acetyl-ACP  (cytosol)

3. dTDP-4-amino-4,6-dideoxy-D-glucose acetyltransferase, EC 4.6.1.12
   Acetyl-CoA + dTDP-4-amino-4,6-dideoxy-D-galactose -> H+ + CoA + dTDP-4-acetamido-4,6-dideoxy-D-galactose  (cytosol)
   Genes: CP102262_1_1140 or CP102262_1_2352

Genes: CP102262_1_2352, CP102262_1_558, CP102262_1_865, CP102262_1_1140